Path2Models BMID000000140413: Pyruvate metabolism
Organism: Pirellula staleyi (strain ATCC 27377 / DSM 6068 / ICPB 4128)
37 reactions and 34 genes.
The model assigns no subsystems; reactions are grouped by the KEGG pathway of their KEGG reaction, so a group may be only a fragment of its pathway. Arrows are two-way because the pipeline did not curate directions.

- CoA + acetoacetyl-CoA(4-) ⇌ 2 acetyl-CoA(4-) in the intracellular. Acetyl-CoA:acetyl-CoA C-acetyltransferase (EC 2.3.1.16, 2.3.1.9), encoded by Psta_2448.
- dihydrolipoylprotein + acetyl-CoA(4-) ⇌ CoA + [Dihydrolipoyllysine-residue acetyltransferase] S-acetyldihydrolipoyllysine in the intracellular. acetyl-CoA:enzyme N6-(dihydrolipoyl)lysine S-acetyltransferase (EC 2.3.1.12), encoded by Psta_3898 or Psta_3895 or Psta_3897.
- H(+) + [Dihydrolipoyllysine-residue acetyltransferase] S-acetyldihydrolipoyllysine + Thiamine diphosphate ⇌ 2-Hydroxyethyl-ThPP + Enzyme N6-(lipoyl)lysine in the intracellular. R03270 (EC 1.2.4.1), encoded by Psta_3897 or Psta_3895 or Psta_3898.
- H(+) + H(+) + pyruvate + Thiamine diphosphate ⇌ CO(2) + 2-Hydroxyethyl-ThPP in the intracellular. pyruvate:thiamin diphosphate acetaldehydetransferase (decarboxylating) (EC 1.2.4.1, 2.2.1.6, 4.1.1.1), encoded by Psta_3897 or Psta_1779 or Psta_4688 or Psta_3895 or Psta_3898.
- CO(2) + ADP + phosphoenolpyruvate ⇌ ATP + oxaloacetate in the intracellular. ATP:oxaloacetate carboxy-lyase (transphosphorylating;phosphoenolpyruvate-forming) (EC 4.1.1.49), encoded by Psta_1553 or Psta_2290 or Psta_1244.
- H(+) + NADH(2-) + oxaloacetate ⇌ NAD(+) + (S)-malate in the intracellular. (S)-malate:NAD+ oxidoreductase (EC 1.1.1.299, 1.1.1.37, 1.1.1.38), encoded by Psta_4330.
- H2O + fumarate(2-) ⇌ (S)-malate in the intracellular. (S)-malate hydro-lyase (fumarate-forming) (EC 4.2.1.2), encoded by Psta_0788.
- pyruvate + (S)-malate ⇌ (S)-lactate + oxaloacetate in the intracellular. (S)-Lactate:oxaloacetate oxidoreductase (EC 1.1.99.7), encoded by Psta_3289.
- H(+) + NADH(2-) + pyruvate ⇌ (S)-lactate + NAD(+) in the intracellular. (S)-Lactate:NAD+ oxidoreductase (EC 1.1.1.27), encoded by Psta_3289.
- 2 H(+) + pyruvate + 2 ferrocytochrome c ⇌ (S)-lactate + 2 ferricytochrome c in the intracellular. (S)-Lactate:ferricytochrome-c 2-oxidoreductase (EC 1.1.2.3), encoded by Psta_3289.
- H2O + acetaldehyde + NAD(+) ⇌ 2 H(+) + NADH(2-) + acetate in the intracellular. Acetaldehyde:NAD+ oxidoreductase (EC 1.17.1.4, 1.2.1.18, 1.2.1.19, 1.2.1.21, 1.2.1.22, 1.2.1.24, 1.2.1.28, 1.2.1.3, 1.2.1.31, 1.2.1.32, 1.2.1.36, 1.2.1.39, 1.2.1.41, 1.2.1.46, 1.2.1.47, 1.2.1.48, 1.2.1.5, 1.2.1.69, 1.2.1.8, 1.5.1.12), encoded by Psta_1855 or Psta_2398.
- acetyl phosphate(2-) + ADP ⇌ acetate + ATP in the intracellular. ATP:acetate phosphotransferase (EC 2.7.2.1, 2.7.2.15), encoded by Psta_3282.
- H(+) + acetate + ATP ⇌ diphosphate(3-) + acetyl AMP in the intracellular. ATP:acetate adenylyltransferase (EC 6.2.1.1), encoded by Psta_1323.
- H(+) + AMP + acetyl-CoA(4-) ⇌ CoA + acetyl AMP in the intracellular. acetyl adenylate:CoA acetyltransferase (EC 6.2.1.1), encoded by Psta_1323.
- pyruvate + ATP + phosphate ⇌ H(+) + diphosphate(3-) + AMP + phosphoenolpyruvate in the intracellular. ATP:pyruvate,phosphate phosphotransferase (EC 2.7.9.1), encoded by Psta_0684.
- pyruvate + ATP ⇌ H(+) + ADP + phosphoenolpyruvate in the intracellular. ATP:pyruvate 2-O-phosphotransferase (EC 2.7.1.40), encoded by Psta_4370 or Psta_0522.
- H(+) + oxaloacetate + phosphate ⇌ CO(2) + H2O + phosphoenolpyruvate in the intracellular. phosphate:oxaloacetate carboxy-lyase (adding phosphate;phosphoenolpyruvate-forming) (EC 4.1.1.31), encoded by Psta_1244 or Psta_1553 or Psta_2290.
- H(+) + CO(2) + reduced ferredoxin + acetyl-CoA(4-) ⇌ CoA + oxidized ferredoxin + pyruvate in the intracellular. pyruvate:ferredoxin 2-oxidoreductase (CoA-acetylating) (EC 1.2.7.-, 1.2.7.1), encoded by Psta_3895 or Psta_3897 or Psta_3898.
- pyruvate + ATP + bicarbonate ⇌ H(+) + oxaloacetate + ADP + phosphate in the intracellular. Pyruvate:carbon-dioxide ligase (ADP-forming) (EC 6.4.1.1), encoded by Psta_2726.
- H(+) + oxaloacetate + GTP ⇌ CO(2) + GDP(2-) + phosphoenolpyruvate in the intracellular. GTP:oxaloacetate carboxy-lyase (adding GTP;phosphoenolpyruvate-forming) (EC 4.1.1.32), encoded by Psta_1244 or Psta_1553 or Psta_2290.
- H(+) + CO(2) + phosphoenolpyruvate + IDP ⇌ ITP(3-) + oxaloacetate in the intracellular. ITP:oxaloacetate carboxy-lyase (adding ITP; phosphoenolpyruvate-forming) (EC 4.1.1.32, 4.1.1.49), encoded by Psta_1244 or Psta_1553 or Psta_2290.
- H(+) + oxaloacetate ⇌ CO(2) + pyruvate in the intracellular. oxaloacetate carboxy-lyase (pyruvate-forming) (EC 1.1.1.38, 1.1.1.40, 4.1.1.-, 4.1.1.3), encoded by Psta_2726.
- pyruvate + ribonucleoside triphosphate ⇌ ribonucleoside diphosphate + phosphoenolpyruvate in the intracellular. NTP:pyruvate O2-phosphotransferase (EC 2.7.1.40), encoded by Psta_4370.
- H2O + pyruvate + ATP ⇌ 2 H(+) + AMP + phosphoenolpyruvate + phosphate in the intracellular. ATP:pyruvate,water phosphotransferase (EC 2.7.9.2), encoded by Psta_4370.
- H(+) + NADH(2-) + pyruvate ⇌ (R)-lactate + NAD(+) in the intracellular. (R)-Lactate:NAD+ oxidoreductase (EC 1.1.1.28), encoded by Psta_1479.
- H(+) + (R)-lactate + glutathione ⇌ (R)-S-lactoylglutathionate(1-) + H2O in the intracellular. (R)-S-Lactoylglutathione hydrolase (EC 3.1.2.6), encoded by Psta_0462.
- H(+) + NADH(2-) + Enzyme N6-(lipoyl)lysine ⇌ dihydrolipoylprotein + NAD(+) in the intracellular. enzyme N6-(dihydrolipoyl)lysine:NAD+ oxidoreductase (EC 1.8.1.4), encoded by Psta_3895 or Psta_0805 or Psta_0806 or Psta_3897 or Psta_3898.
- H(+) + NADH(2-) + acetyl-CoA(4-) ⇌ CoA + acetaldehyde + NAD(+) in the intracellular. acetaldehyde:NAD+ oxidoreductase (CoA-acetylating) (EC 1.2.1.10), encoded by Psta_3284.
- H2O + NADP(+) + acetaldehyde ⇌ 2 H(+) + acetate + NADPH in the intracellular. Acetaldehyde:NADP+ oxidoreductase (EC 1.2.1.3, 1.2.1.4, 1.2.1.5), encoded by Psta_1855 or Psta_2398.
- H2O + acetyl phosphate(2-) ⇌ H(+) + acetate + phosphate in the intracellular. Acetyl phosphate phosphohydrolase (EC 3.6.1.7), encoded by Psta_3203.
- acetyl phosphate(2-) + phosphate ⇌ diphosphate(3-) + acetate in the intracellular. diphosphate:acetate phosphotransferase (EC 2.7.2.12), encoded by Psta_3282.
- CoA + acetate + ATP ⇌ acetyl-CoA(4-) + ADP + phosphate in the intracellular. Acetate:CoA ligase (ADP-forming) (EC 6.2.1.13), encoded by Psta_1323.
- H2O + acetyl-CoA(4-) + 3-methyl-2-oxobutanoate ⇌ H(+) + CoA + (2S)-2-isopropylmalate(2-) in the intracellular. acetyl-CoA:3-methyl-2-oxobutanoate C-acetyltransferase (thioester-hydrolysing, carboxymethyl-forming) (EC 2.3.3.13, 4.1.3.12), encoded by Psta_3255 or Psta_4375.
- H(+) + malonyl-CoA(5-) + ADP + phosphate ⇌ acetyl-CoA(4-) + ATP + bicarbonate in the intracellular. Acetyl-CoA:carbon-dioxide ligase (ADP-forming) (EC 6.4.1.2), encoded by Psta_1417 or Psta_4222 or Psta_4482 or Psta_4483.
- CoA + pyruvate ⇌ acetyl-CoA(4-) + formate in the intracellular. Acetyl-CoA:formate C-acetyltransferase (EC 1.97.1.4, 2.3.1.54), encoded by Psta_3895 or Psta_3897 or Psta_3898.
- H(+) + oxaloacetate + NADPH ⇌ NADP(+) + (S)-malate in the intracellular. (S)-malate:NADP+ oxidoreductase (EC 1.1.1.299, 1.1.1.82), encoded by Psta_4330.
- succinate(2-) + Ubiquinone ⇌ Ubiquinol + fumarate(2-) in the intracellular. Succinate:ubiquinone oxidoreductase (EC 1.3.5.1), encoded by Psta_0865 or Psta_0866.